Pyrimidine catabolism in Staphylococcus aureus subsp aureus 21259
Subsystem of AGORA2 Staphylococcus aureus subsp aureus 21259, a genome-scale metabolic model of Staphylococcus aureus subsp aureus 21259, version 2.01. It holds 10 reactions and 4 genes.

- dCMP + Water + proton <-> dUMP + Ammonium in the cytosol. DCMP Deaminase (EC 3.5.4.12), encoded by SA21259_RS05475.
- dUMP + Water -> Deoxyuridine + hydrogenphosphate in the cytosol. 5-Nucleotidase (dUMP) (EC 3.1.3.5, 3.1.3.89), encoded by SA21259_RS15020.
- Water + UMP -> hydrogenphosphate + Uridine in the cytosol. 5-Nucleotidase (UMP) (EC 3.1.3.5), encoded by SA21259_RS15020.
- hydrogenphosphate + Uridine <-> alpha-D-Ribose 1-phosphate + uracil in the cytosol. Pyrimidine-Nucleoside Phosphorylase (Uracil) (EC 2.4.2.2, 2.4.2.3), encoded by SA21259_RS07350.
- cytosine + alpha-D-Ribose 1-phosphate <-> Cytidine + hydrogenphosphate in the cytosol. pyrimidine nucleoside phosphorylase cytosine (EC 2.4.2.2), encoded by SA21259_RS07350.
- Cytidine + Water + proton -> Ammonium + Uridine in the cytosol. Cytidine Deaminase (EC 3.5.4.5), encoded by SA21259_RS05375.
- dCMP + Water -> Deoxycytidine + hydrogenphosphate in the cytosol. 5-Nucleotidase (dCMP) (EC 3.1.3.5, 3.1.3.89), encoded by SA21259_RS15020.
- Deoxycytidine + Water + proton -> Deoxyuridine + Ammonium in the cytosol. Deoxycytidine Deaminase (EC 3.5.4.5), encoded by SA21259_RS05375.
- CMP + Water -> Cytidine + hydrogenphosphate in the cytosol. 5-Nucleotidase (CMP) (EC 3.1.3.5, 3.1.3.91), encoded by SA21259_RS15020.
- dTMP + Water -> hydrogenphosphate + Thymidine in the cytosol. 5-Nucleotidase (dTMP) (EC 3.1.3.35, 3.1.3.5, 3.1.3.89), encoded by SA21259_RS15020.

Genes: SA21259_RS05375, SA21259_RS05475, SA21259_RS15020, SA21259_RS07350